GCA_000024945.1 (dienerlab/2026_strain_course): butanol and isobutanol biosynthesis (engineered)
Organism: an organism or community that the file does not name
26 reactions and 8 genes.

reaction | equation | compartment | EC | gene rule | PMID
rxn00011_c0: pyruvate:thiamin diphosphate acetaldehydetransferase (decarboxylating) | H+ + Pyruvate + TPP → CO2 + 2-Hydroxyethyl-ThPP | cytosol | 2.2.1.6 | CP001820_1_1314 or CP001820_1_1440 or CP001820_1_956 | -
rxn00543_c0: Ethanol:NAD+ oxidoreductase | NAD + Ethanol ⇌ H+ + NADH + Acetaldehyde | cytosol | 1.1.1.1 | CP001820_1_1774 | -
rxn00735_c0: (2R,3S)-3-methylmalate:NAD+ oxidoreductase | NAD + D-erythro-3-Methylmalate → CO2 + NADH + 2-Oxobutyrate | cytosol | 1.1.1.85 | CP001820_1_98 | -
rxn00763_c0: Glycerol:NAD+ oxidoreductase | NAD + Glycerol ⇌ H+ + NADH + D-Glyceraldehyde | cytosol | 1.1.1.21 | CP001820_1_1644 or CP001820_1_1774 or CP001820_1_180 | -
rxn01530_c0: Retinol:NAD+ oxidoreductase | NAD + Retinol ⇌ H+ + NADH + Retinal | cytosol | 1.1.1.1 | CP001820_1_1774 | -
rxn01608_c0: (R)-Mevalonate:NAD+ oxidoreductase | NADH + Mevaldate → NAD + Mevalonic acid | cytosol | 1.1.1.1 | CP001820_1_1774 | -
rxn01710_c0: Propane-1,3-diol:NAD+ 1-oxidoreductase | H+ + NADH + Propanal ⇌ NAD + Optal | cytosol | 1.1.1.1 | CP001820_1_1774 | -
rxn01902_c0: Phenylethylalcohol:NAD+ oxidoreductase | NAD + 2-phenylethanol ⇌ H+ + NADH + alpha-Tolualdehyde | cytosol | 1.1.1.1 | CP001820_1_1774 | -
rxn02527_c0: rxn02527 | H+ + NADH + Butanal ⇌ NAD + n-Butanol | cytosol | 1.1.1.- | CP001820_1_1647 or CP001820_1_1774 | -
rxn02748_c0: (3S)-3-Methyl-2-oxopentanoate carboxy-lyase | H+ + 3MOP → CO2 + 2-Methylbutanal | cytosol | 4.1.1.72 | - | -
rxn02996_c0: 4-Hydroxyphenylethanol:NAD+ oxidoreductase | NAD + Tyrosol ⇌ H+ + NADH + 4-Hydroxyphenylacetaldehyde | cytosol | 1.1.1.1 | CP001820_1_1774 | -
rxn03062_c0: 3-Isopropylmalate:NAD+ oxidoreductase | NAD + 3-Isopropylmalate ⇌ H+ + NADH + 2-isopropyl-3-oxosuccinate | cytosol | 1.1.1.85 | CP001820_1_98 | -
rxn03282_c0: rxn03282 | NAD + 5beta-Cholestane-3alpha,7alpha,26-triol ⇌ H+ + NADH + 3alpha,7alpha-Dihydroxy-5beta-cholestan-26-al | cytosol | 1.1.1.1 | CP001820_1_1774 | -
rxn03333_c0: 3,4-Dihydroxyphenylethyleneglycol:NAD+ oxidoreductase | NAD + 3,4-Dihydroxyphenylethyleneglycol ⇌ H+ + NADH + 3,4-Dihydroxymandelaldehyde | cytosol | 1.1.1.1 | CP001820_1_1774 | -
rxn03955_c0: 3-Methylbutanol:NAD(P) oxidoreductase | NAD + Isoamyl alcohol ⇌ H+ + NADH + 3-Methylbutanal | cytosol | 1.1.1.1 | CP001820_1_1774 | -
rxn04726_c0: 1-hydroxymethylnaphthalene:NAD+ oxidoreductase | NAD + 1-Naphthalenemethanol ⇌ H+ + NADH + 1-Naphthaldehyde | cytosol | 1.1.1.1 | CP001820_1_1774 | -
rxn04736_c0: (2-naphthyl)methanol:NAD+ oxidoreductase | NAD + (2-Naphthyl)methanol ⇌ H+ + NADH + 2-Naphthaldehyde | cytosol | 1.1.1.1 | CP001820_1_1774 | -
rxn04908_c0: Trichloroethanol:NAD+ oxidoreductase | H+ + NADH + Chloral hydrate → H2O + NAD + Trichloroethanol | cytosol | 1.1.1.1 | CP001820_1_1774 | -
rxn11245_c0: 3-isopropylmalate dehydrogenase | NAD + 3-Isopropylmalate → CO2 + NADH + 4MOP | cytosol | 1.1.1.85 | CP001820_1_98 | -
rxn11809_c0: alcophosphamide:NAD+ oxidoreductase | H+ + NADH + Aldophosphamide ⇌ NAD + Alcophosphamide | cytosol | 1.1.1.1 | CP001820_1_1774 | -
rxn11834_c0: 2-phenyl-1,3-propanediol monocarbamate:NAD+ oxidoreductase | NAD + 2-Phenyl-1,3-propanediol monocarbamate ⇌ H+ + NADH + 3-Carbamoyl-2-phenylpropionaldehyde | cytosol | 1.1.1.1 | CP001820_1_1774 | -
rxn11838_c0: 4-hydroxy-5-phenyltetrahydro-1,3-oxazin-2-one:NAD+ oxidoreductase | NAD + 4-Hydroxy-5-phenyltetrahydro-1,3-oxazin-2-one ⇌ H+ + NADH + 5-Phenyl-1,3-oxazinane-2,4-dione | cytosol | 1.1.1.1 | CP001820_1_1774 | -
rxn13203_c0: 3-Methyl-2-oxobutanoate decarboxylase | CO2 + 2-methylpropanal → H+ + 3-Methyl-2-oxobutanoate | cytosol | 4.1.1.72 | - | -
rxn13224_c0: aldehyde dehydrogenase (isobutyl alcohol, NAD) | H+ + NADH + 2-methylpropanal → NAD + Isobutyl alcohol | cytosol | 1.1.1.1 | CP001820_1_1774 | -
rxn14054_c0: trans-3-Chloro-2-propene-1-ol:NAD+ oxidoreductase | NAD + trans-3-Chloro-2-propene-1-ol ⇌ H+ + NADH + 3-Chloroallyl aldehyde | cytosol | 1.1.1.1 | CP001820_1_1774 | -
rxn14089_c0: cis-3-Chloro-2-propene-1-ol:NAD+ oxidoreductase | NAD + cis-3-Chloro-2-propene-1-ol ⇌ H+ + NADH + cis-3-Chloroallyl aldehyde | cytosol | 1.1.1.1 | CP001820_1_1774 | -

Genes: CP001820_1_1314, CP001820_1_1440, CP001820_1_956, CP001820_1_1774, CP001820_1_98, CP001820_1_1644, CP001820_1_180, CP001820_1_1647